Pathway: Biosynthesis of secondary metabolites - Methylotuvimicrobium buryatense (part 2 of 3)
KEGG pathway mbur01110
Organism: Methylotuvimicrobium buryatense (Prokaryotes > Bacteria > other Gammaproteobacteria > Methylotuvimicrobium)
Genes are placed on KEGG's reference pathway by orthology. The organism may not use every step.

C5 isoprenoid biosynthesis, non-mevalonate pathway (module M00096, partly present):
Step 7: 1-Hydroxy-2-methyl-2-butenyl 4-diphosphate <=> Isopentenyl diphosphate. 1-Hydroxy-2-methyl-2-butenyl 4-diphosphate + 2 Reduced ferredoxin + 2 H+ <=> Isopentenyl diphosphate + 2 Oxidized ferredoxin + H2O (R05884, EC 1.17.7.4). Catalysed by 4-hydroxy-3-methylbut-2-en-1-yl diphosphate reductase: EQU24_02540.
Step 8: Isopentenyl diphosphate <=> Dimethylallyl diphosphate. Reaction R01123. No gene is listed for this step.

Lysine biosynthesis, DAP aminotransferase pathway, aspartate => lysine (module M00527, partly present):
Step 1: L-Aspartate <=> 4-Phospho-L-aspartate. Reaction R00480 (EQU24_07945), as in step 1 of module M00018.
Step 2: 4-Phospho-L-aspartate <=> L-Aspartate 4-semialdehyde. Reaction R02291 (EQU24_18765), as in step 2 of module M00018.
Step 3: L-Aspartate 4-semialdehyde <=> (2S,4S)-4-Hydroxy-2,3,4,5-tetrahydrodipicolinate. L-Aspartate 4-semialdehyde + Pyruvate <=> (2S,4S)-4-Hydroxy-2,3,4,5-tetrahydrodipicolinate + H2O (R10147, EC 4.3.3.7). Catalysed by 4-hydroxy-tetrahydrodipicolinate synthase: EQU24_09705, EQU24_12250.
Step 4: (2S,4S)-4-Hydroxy-2,3,4,5-tetrahydrodipicolinate <=> 2,3,4,5-Tetrahydrodipicolinate. 2,3,4,5-Tetrahydrodipicolinate + NAD+ + H2O <=> (2S,4S)-4-Hydroxy-2,3,4,5-tetrahydrodipicolinate + NADH + H+ (R04198, EC 1.17.1.8). Catalysed by 4-hydroxy-tetrahydrodipicolinate reductase: EQU24_11530. Alternatively: 2,3,4,5-Tetrahydrodipicolinate + NADP+ + H2O <=> (2S,4S)-4-Hydroxy-2,3,4,5-tetrahydrodipicolinate + NADPH + H+ (R04199, EC 1.17.1.8). Catalysed by 4-hydroxy-tetrahydrodipicolinate reductase: EQU24_11530.
Step 5: 2,3,4,5-Tetrahydrodipicolinate <=> LL-2,6-Diaminoheptanedioate. Reaction R07613. No gene is listed for this step.
Step 6: LL-2,6-Diaminoheptanedioate <=> meso-2,6-Diaminoheptanedioate (R02735, EC 5.1.1.7). Catalysed by diaminopimelate epimerase: EQU24_12910.
Step 7: meso-2,6-Diaminoheptanedioate <=> L-Lysine. meso-2,6-Diaminoheptanedioate <=> L-Lysine + CO2 (R00451, EC 4.1.1.20). Catalysed by diaminopimelate decarboxylase: lysA (EQU24_12905).

Photorespiration (module M00532, partly present):
Step 1: D-Ribulose 1,5-bisphosphate <=> 2-Phosphoglycolate + 3-Phospho-D-glycerate. Reaction R03140. No gene is listed for this step.
Step 2: 2-Phosphoglycolate <=> Glycolate. 2-Phosphoglycolate + H2O <=> Glycolate + Orthophosphate (R01334, EC 3.1.3.18). Catalysed by phosphoglycolate phosphatase: EQU24_04860.
Step 3: Glycolate + Oxygen <=> Glyoxylate + Hydrogen peroxide (R00475, EC 1.1.3.15). Catalysed by glycolate dehydrogenase FAD-linked subunit: EQU24_13600; glycolate dehydrogenase FAD-binding subunit: glcE (EQU24_13605); glycolate dehydrogenase iron-sulfur subunit: glcF (EQU24_13610), EQU24_17310.
Step 4: Hydrogen peroxide <=> Oxygen. 2 Hydrogen peroxide <=> Oxygen + 2 H2O (R00009, EC 1.11.1.6). Catalysed by catalase: EQU24_14750.
Step 5: From the product of step 3: Glyoxylate + L-Glutamate <=> 2-Oxoglutarate + Glycine. Glycine + 2-Oxoglutarate <=> Glyoxylate + L-Glutamate (R00372, EC 2.6.1.44). Catalysed by alanine-glyoxylate transaminase / serine-glyoxylate transaminase / serine-pyruvate transaminase: EQU24_04625.
- Alternative to step 5: Glyoxylate => Glycine. L-Alanine + Glyoxylate <=> Pyruvate + Glycine (R00369, EC 2.6.1.44). Catalysed by alanine-glyoxylate transaminase / serine-glyoxylate transaminase / serine-pyruvate transaminase: EQU24_04625.
Step 6: Glycine <=> L-Serine. 5,10-Methylenetetrahydrofolate + Glycine + H2O <=> Tetrahydrofolate + L-Serine (R00945, EC 2.1.2.1). Catalysed by glycine hydroxymethyltransferase: EQU24_04560.
Step 7: L-Serine + Glyoxylate <=> Hydroxypyruvate + Glycine (R00588, EC 2.6.1.45). Catalysed by alanine-glyoxylate transaminase / serine-glyoxylate transaminase / serine-pyruvate transaminase: EQU24_04625.
Step 8: Hydroxypyruvate <=> D-Glycerate. Reaction R01388 or R01392. No gene is listed for this step.
Step 9: D-Glycerate <=> 3-Phospho-D-glycerate. Reaction R01514. No gene is listed for this step.
Step 10: From the product of step 7: Glycine <=> Ammonia. Glycine + Tetrahydrofolate + NAD+ <=> 5,10-Methylenetetrahydrofolate + Ammonia + CO2 + NADH + H+ (R01221, EC 1.4.1.27). Catalysed by glycine cleavage system P protein (glycine dehydrogenase): gcvP (EQU24_16745); dihydrolipoyl dehydrogenase: lpdA (EQU24_06085), lpdA (EQU24_11665); glycine cleavage system T protein (aminomethyltransferase): gcvT (EQU24_16740); glycine cleavage system H protein: gcvH (EQU24_09360).

Trehalose biosynthesis, D-glucose-1P => trehalose (module M00565, partly present):
Step 1: D-Glucose 1-phosphate <=> ADP-glucose. ATP + D-Glucose 1-phosphate <=> Diphosphate + ADP-glucose (R00948, EC 2.7.7.27). Catalysed by glucose-1-phosphate adenylyltransferase: glgC (EQU24_18660).
Step 2: ADP-glucose <=> Amylose. ADP-glucose + Amylose <=> ADP + Amylose (R02421, EC 2.4.1.21). Catalysed by starch synthase: glgA (EQU24_18630), glgA (EQU24_18670).
Step 3: Amylose <=> Starch (R02110, EC 2.4.1.18). Catalysed by 1,4-alpha-glucan branching enzyme: glgB (EQU24_18615), glgB (EQU24_18665); 1,4-alpha-glucan branching enzyme: EQU24_18635.
Step 4: Starch <=> Maltodextrin. Starch + n H2O <=> (n+1) Maltodextrin (R11261, EC 3.2.1.68). Catalysed by isoamylase: glgX (EQU24_16170).
Step 5: Maltodextrin <=> 1-alpha-D-[(1->4)-alpha-D-Glucosyl](n-1)-alpha-D-glucopyranoside. Reaction R01824. No gene is listed for this step.
Step 6: 1-alpha-D-[(1->4)-alpha-D-Glucosyl](n-1)-alpha-D-glucopyranoside <=> alpha,alpha-Trehalose. 1-alpha-D-[(1->4)-alpha-D-Glucosyl](n-1)-alpha-D-glucopyranoside + H2O <=> alpha,alpha-Trehalose + Maltodextrin (R11256, EC 3.2.1.141). Catalysed by maltooligosyltrehalose trehalohydrolase: treZ (EQU24_12445).

Ornithine-ammonia cycle (module M00978, partly present):
Step 1: Ammonia <=> L-Glutamine. ATP + L-Glutamate + Ammonia <=> ADP + Orthophosphate + L-Glutamine (R00253, EC 6.3.1.2). Catalysed by glutamine synthetase: EQU24_07185.
Step 2: L-Glutamine <=> Carbamoyl phosphate. 2 ATP + L-Glutamine + HCO3- + H2O <=> 2 ADP + Orthophosphate + L-Glutamate + Carbamoyl phosphate (R00575, EC 6.3.5.5). Catalysed by carbamoyl-phosphate synthase large subunit: carB (EQU24_09485); carbamoyl-phosphate synthase small subunit: carA (EQU24_09480).
Step 3: Carbamoyl phosphate <=> L-Citrulline. Carbamoyl phosphate + L-Ornithine <=> Orthophosphate + L-Citrulline (R01398, EC 2.1.3.3). Catalysed by ornithine carbamoyltransferase: argF (EQU24_09440).
Step 4: L-Citrulline <=> N-(L-Arginino)succinate. ATP + L-Citrulline + L-Aspartate <=> AMP + Diphosphate + N-(L-Arginino)succinate (R01954, EC 6.3.4.5). Catalysed by argininosuccinate synthase: EQU24_12105.
Step 5: N-(L-Arginino)succinate <=> L-Arginine. N-(L-Arginino)succinate <=> Fumarate + L-Arginine (R01086, EC 4.3.2.1). Catalysed by argininosuccinate lyase: argH (EQU24_15265).
Step 6: L-Arginine <=> CO2 + Ammonia. Reaction R13308. No gene is listed for this step.

Glyoxylate cycle (module M00012, partly present):
Step 1: Acetyl-CoA + Oxaloacetate <=> Citrate. Citrate + CoA <=> Acetyl-CoA + H2O + Oxaloacetate (R00351, EC 2.3.3.1). Catalysed by citrate synthase: EQU24_06010, gltA (EQU24_06100).
Step 2: Citrate <=> cis-Aconitate. Citrate <=> cis-Aconitate + H2O (R01325, EC 4.2.1.3). Catalysed by aconitate hydratase: acnA (EQU24_19870); aconitate hydratase 2 / 2-methylisocitrate dehydratase: acnB (EQU24_06015).
Step 3: cis-Aconitate <=> Isocitrate. Isocitrate <=> cis-Aconitate + H2O (R01900, EC 4.2.1.3). Catalysed by aconitate hydratase: acnA; aconitate hydratase 2 / 2-methylisocitrate dehydratase: acnB.
Step 4: Isocitrate <=> Glyoxylate. Reaction R00479. No gene is listed for this step.
Step 5: Acetyl-CoA + Glyoxylate => (S)-Malate. Reaction R00472 or R00473 then R10612. No gene is listed for this step.
Step 6: (S)-Malate <=> Oxaloacetate. (S)-Malate + NAD+ <=> Oxaloacetate + NADH + H+ (R00342, EC 1.1.1.37). Catalysed by malate dehydrogenase: EQU24_04575.

C10-C20 isoprenoid biosynthesis, bacteria (module M00364, partly present):
Step 1: Dimethylallyl diphosphate + Isopentenyl diphosphate <=> Geranyl diphosphate. Dimethylallyl diphosphate + Isopentenyl diphosphate <=> Diphosphate + Geranyl diphosphate (R01658, EC 2.5.1.1). Catalysed by geranylgeranyl diphosphate synthase, type II: ispA (EQU24_15335).
Step 2: Geranyl diphosphate + Isopentenyl diphosphate <=> trans,trans-Farnesyl diphosphate. Geranyl diphosphate + Isopentenyl diphosphate <=> Diphosphate + trans,trans-Farnesyl diphosphate (R02003, EC 2.5.1.10). Catalysed by geranylgeranyl diphosphate synthase, type II: ispA.
Step 3: trans,trans-Farnesyl diphosphate + Isopentenyl diphosphate <=> Geranylgeranyl diphosphate. trans,trans-Farnesyl diphosphate + Isopentenyl diphosphate <=> Diphosphate + Geranylgeranyl diphosphate (R02061, EC 2.5.1.29). Catalysed by geranylgeranyl diphosphate synthase, type II: ispA.

Further reactions:
- Obtusifoliol <=> 4alpha-Methyl-5alpha-ergosta-8,14,24(28)-trien-3beta-ol. Obtusifoliol + 3 [Reduced NADPH---hemoprotein reductase] + 3 Oxygen <=> 4alpha-Methyl-5alpha-ergosta-8,14,24(28)-trien-3beta-ol + Formate + 3 [Oxidized NADPH---hemoprotein reductase] + 4 H2O (R05731, EC 1.14.14.154). Catalysed by sterol 14alpha-demethylase: EQU24_17575.
- Isofucosterol <=> beta-Sitosterol. Isofucosterol + NADPH + H+ <=> beta-Sitosterol + NADP+ (R07488, EC 1.3.1.-). Catalysed by Delta24-sterol reductase: EQU24_21070.
- 24-Methylenecholesterol <=> Campesterol. 24-Methylenecholesterol + NADPH + H+ <=> Campesterol + NADP+ (R07493, EC 1.3.1.-). Catalysed by Delta24-sterol reductase: EQU24_21070.
- trans,trans-Farnesyl diphosphate <=> Presqualene diphosphate. 2 trans,trans-Farnesyl diphosphate <=> Diphosphate + Presqualene diphosphate (R00702, EC 2.5.1.96). Catalysed by 4,4'-diapophytoene synthase: EQU24_15365.
- Squalene <=> (S)-2,3-Epoxysqualene. Squalene + Oxygen + [Reduced NADPH---hemoprotein reductase] <=> (S)-2,3-Epoxysqualene + [Oxidized NADPH---hemoprotein reductase] + H2O (R02874, EC 1.14.14.17). Catalysed by squalene monooxygenase: EQU24_17590.
- Lanosterol <=> 4,4-Dimethyl-5alpha-cholesta-8,14,24-trien-3beta-ol. Lanosterol + 3 [Reduced NADPH---hemoprotein reductase] + 3 Oxygen <=> 4,4-Dimethyl-5alpha-cholesta-8,14,24-trien-3beta-ol + Formate + 3 [Oxidized NADPH---hemoprotein reductase] + 4 H2O (R05640, EC 1.14.14.154). Catalysed by sterol 14alpha-demethylase: EQU24_17575.
- 3-Oxo-OPC8-CoA <=> OPC6-CoA. OPC6-CoA + Acetyl-CoA <=> CoA + 3-Oxo-OPC8-CoA (R07891, EC 2.3.1.16). Catalysed by acetyl-CoA acyltransferase: EQU24_19595.
- 3-Oxo-OPC6-CoA <=> OPC4-CoA. OPC4-CoA + Acetyl-CoA <=> CoA + 3-Oxo-OPC6-CoA (R07895, EC 2.3.1.16). Catalysed by acetyl-CoA acyltransferase: EQU24_19595.
- 3-Oxo-OPC4-CoA <=> (+)-7-Isojasmonic acid CoA. (+)-7-Isojasmonic acid CoA + Acetyl-CoA <=> CoA + 3-Oxo-OPC4-CoA (R07899, EC 2.3.1.16). Catalysed by acetyl-CoA acyltransferase: EQU24_19595.
- Acetyl-CoA <=> Acetoacetyl-CoA. 2 Acetyl-CoA <=> CoA + Acetoacetyl-CoA (R00238, EC 2.3.1.16). Catalysed by acetyl-CoA acyltransferase: EQU24_19595.
- trans-Anhydromevalonate 5-phosphate <=> Isopentenyl phosphate. trans-Anhydromevalonate 5-phosphate <=> Isopentenyl phosphate + CO2 (R12895, EC 4.1.1.126). Catalysed by flavin prenyltransferase: EQU24_02940.
- Demethylmenaquinol <=> Menaquinol. Demethylmenaquinol + S-Adenosyl-L-methionine <=> Menaquinol + S-Adenosyl-L-homocysteine (R09736, EC 2.1.1.163). Catalysed by demethylmenaquinone methyltransferase / 2-methoxy-6-polyprenyl-1,4-benzoquinol methylase: ubiE.
- D-Fructose 6-phosphate <=> D-Mannose 6-phosphate. D-Mannose 6-phosphate <=> D-Fructose 6-phosphate (R00772, EC 5.3.1.8). Catalysed by mannose-1-phosphate guanylyltransferase / mannose-6-phosphate isomerase: EQU24_14975.
- D-Mannose 6-phosphate <=> D-Mannose 1-phosphate (R01818, EC 5.4.2.8). Catalysed by phosphomannomutase: EQU24_04545; phosphomannomutase / phosphoglucomutase: EQU24_00740.
- D-Mannose 1-phosphate <=> GDP-mannose. GTP + D-Mannose 1-phosphate <=> Diphosphate + GDP-mannose (R00885, EC 2.7.7.13). Catalysed by mannose-1-phosphate guanylyltransferase / mannose-6-phosphate isomerase: EQU24_14975.
- Anthraniloyl-CoA <=> 2-Methylquinolin-4-ol. Anthraniloyl-CoA + 2 Malonyl-CoA <=> 2-Methylquinolin-4-ol + 3 CO2 + 3 CoA (R12049, EC 2.3.1.-). Catalysed by acyl carrier protein: EQU24_02005, EQU24_02010, EQU24_10370.
- Indoleglycerol phosphate <=> Indole. Indoleglycerol phosphate <=> Indole + D-Glyceraldehyde 3-phosphate (R02340, EC 4.2.1.20). Catalysed by tryptophan synthase alpha chain: EQU24_13205; tryptophan synthase beta chain: trpB.
- L-Methionine <=> S-Adenosyl-L-methionine. Orthophosphate + Diphosphate + S-Adenosyl-L-methionine <=> ATP + L-Methionine + H2O (R00177, EC 2.5.1.6). Catalysed by S-adenosylmethionine synthetase: EQU24_00530.
- L-4-Hydroxyphenylglycine + L-Arginine + L-Serine <=> Nocardicin G. 5 ATP + 3 L-4-Hydroxyphenylglycine + L-Arginine + L-Serine + H2O <=> 5 AMP + 5 Diphosphate + Nocardicin G + L-4-Hydroxyphenylglycyl-L-arginine (R10880). Catalysed by MbtH protein: EQU24_11905.
- Chorismate <=> Prephenate (R01715, EC 5.4.99.5). Catalysed by chorismate mutase / prephenate dehydratase: pheA (EQU24_14390).
- Prephenate <=> Phenylpyruvate. Prephenate <=> Phenylpyruvate + H2O + CO2 (R01373, EC 4.2.1.51). Catalysed by chorismate mutase / prephenate dehydratase: pheA.
- Phenylpyruvate <=> L-Phenylalanine. L-Phenylalanine + 2-Oxoglutarate <=> Phenylpyruvate + L-Glutamate (R00694, EC 2.6.1.1, 2.6.1.9). Catalysed by aspartate aminotransferase: EQU24_07340; histidinol-phosphate aminotransferase: EQU24_03120, EQU24_14385.
- L-Arogenate <=> L-Phenylalanine. L-Arogenate <=> L-Phenylalanine + H2O + CO2 (R00691, EC 4.2.1.51). Catalysed by chorismate mutase / prephenate dehydratase: pheA.
- Presqualene diphosphate <=> 4,4'-Diapophytoene. Presqualene diphosphate <=> 4,4'-Diapophytoene + Diphosphate (R09793, EC 2.5.1.96). Catalysed by 4,4'-diapophytoene synthase: EQU24_15365.
- 4,4'-Diapophytoene <=> 4,4'-Diaponeurosporene. 4,4'-Diapophytoene + 3 FAD <=> 4,4'-Diaponeurosporene + 3 FADH2 (R07653, EC 1.3.8.2). Catalysed by 4,4'-diapophytoene desaturase: EQU24_21275.
- L-Glutamate + L-Cysteine => gamma-L-Glutamyl-L-cysteine. ATP + L-Glutamate + L-Cysteine <=> ADP + Orthophosphate + gamma-L-Glutamyl-L-cysteine (R00894, EC 6.3.2.2). Catalysed by glutamate---cysteine ligase: EQU24_07115.
- L-Histidine => Hercynine. L-Histidine + 3 S-Adenosyl-L-methionine + H+ <=> Hercynine + 3 S-Adenosyl-L-homocysteine (R01169, EC 2.1.1.44). Catalysed by L-histidine Nalpha-methyltransferase: egtD (EQU24_08020).
- 24-Methylenecholesterol <=> 24-epi-Campesterol. 24-Methylenecholesterol + NADPH + H+ <=> 24-epi-Campesterol + NADP+ (R11096, EC 1.3.1.-). Catalysed by Delta24-sterol reductase: EQU24_21070.
- trans,trans-Farnesyl diphosphate <=> di-trans,poly-cis-Undecaprenyl diphosphate. trans,trans-Farnesyl diphosphate + 8 Isopentenyl diphosphate <=> di-trans,poly-cis-Undecaprenyl diphosphate + 8 Diphosphate (R06447, EC 2.5.1.31). Catalysed by undecaprenyl diphosphate synthase: EQU24_05560.
- trans,trans-Farnesyl diphosphate <=> all-trans-Octaprenyl diphosphate. trans,trans-Farnesyl diphosphate + 5 Isopentenyl diphosphate <=> all-trans-Octaprenyl diphosphate + 5 Diphosphate (R09248, EC 2.5.1.90). Catalysed by octaprenyl-diphosphate synthase: EQU24_19125.
- S-Farnesyl protein <=> Protein C-terminal S-farnesyl-L-cysteine. S-Farnesyl protein + H2O <=> Protein C-terminal S-farnesyl-L-cysteine + Peptide (R09845, EC 3.4.24.84). Catalysed by STE24 endopeptidase: EQU24_16705.
- Lanosterol <=> 4,4-Dimethyl-5alpha-cholesta-8,14,24-trien-3beta-ol. Lanosterol + 6 Reduced ferredoxin + 6 H+ + 3 Oxygen <=> 4,4-Dimethyl-5alpha-cholesta-8,14,24-trien-3beta-ol + Formate + 6 Oxidized ferredoxin + 4 H2O (R12323, EC 1.14.15.36). Catalysed by sterol 14alpha-demethylase: EQU24_17575.
- Zymosterol <=> 5alpha-Cholest-8-en-3beta-ol. Zymosterol + NADPH + H+ <=> 5alpha-Cholest-8-en-3beta-ol + NADP+ (R07498, EC 1.3.1.72). Catalysed by Delta24-sterol reductase: EQU24_21070.
- Acyl-carrier protein + Malonyl-CoA <=> Malonyl-[acyl-carrier protein]. Malonyl-CoA + Acyl-carrier protein <=> CoA + Malonyl-[acyl-carrier protein] (R01626, EC 2.3.1.39). Catalysed by [acyl-carrier-protein] S-malonyltransferase: fabD (EQU24_10380).
- Acetyl-CoA <=> Malonyl-CoA. ATP + Acetyl-CoA + HCO3- <=> ADP + Orthophosphate + Malonyl-CoA (R00742, EC 6.4.1.2). Catalysed by acetyl-CoA carboxylase, biotin carboxylase subunit: accC (EQU24_12700); acetyl-CoA carboxylase carboxyl transferase subunit alpha: accA (EQU24_18205); acetyl-CoA carboxylase carboxyl transferase subunit beta: EQU24_13200; acetyl-CoA carboxylase biotin carboxyl carrier protein: EQU24_12695.
- Acetate <=> Acetyl-CoA. ATP + Acetate + CoA <=> AMP + Diphosphate + Acetyl-CoA (R00235, EC 6.2.1.1). Catalysed by acetyl-CoA synthetase: acs (EQU24_07820).
- Propanoyl-CoA + Acetyl-CoA <=> 2-Methylacetoacetyl-CoA. Propanoyl-CoA + Acetyl-CoA <=> CoA + 2-Methylacetoacetyl-CoA (R00927, EC 2.3.1.16). Catalysed by acetyl-CoA acyltransferase: EQU24_19595.
- Malonyl-CoA <=> 3-Hydroxyhexadeca-4,6,8,10,12,14-hexaenoyl-[acp]. 8 Malonyl-CoA + 7 NADPH + 7 H+ + Acyl-carrier protein <=> 3-Hydroxyhexadeca-4,6,8,10,12,14-hexaenoyl-[acp] + 8 CoA + 8 CO2 + 6 H2O + 7 NADP+ (R11435). Catalysed by enediyne polyketide synthase: EQU24_12390.
- 3-Hydroxyhexadeca-4,6,8,10,12,14-hexaenoyl-[acp] <=> 1,3,5,7,9,11,13-Pentadecaheptaene. 3-Hydroxyhexadeca-4,6,8,10,12,14-hexaenoyl-[acp] <=> 1,3,5,7,9,11,13-Pentadecaheptaene + CO2 + Acyl-carrier protein (R11436). Catalysed by enediyne core biosynthesis thioesterase: EQU24_12395.
- Malonyl-CoA <=> Dodecanoyl-[acyl-carrier protein]. Malonyl-CoA + Acetyl-CoA <=> Dodecanoyl-[acyl-carrier protein] (R11671). Catalysed by 3-oxoacyl-[acyl-carrier protein] reductase: fabG (EQU24_01710), fabG (EQU24_10375); enoyl-[acyl-carrier protein] reductase I: EQU24_15085; [acyl-carrier-protein] S-malonyltransferase: fabD.
- L-Aspartate <=> Oxaloacetate. L-Aspartate + 2-Oxoglutarate <=> Oxaloacetate + L-Glutamate (R00355, EC 2.6.1.1). Catalysed by aspartate aminotransferase: EQU24_07340.
- Phosphoenolpyruvate + Glycerone <=> Pyruvate + Glycerone phosphate (R01012, EC 2.7.1.121). Catalysed by phosphoenolpyruvate---glycerone phosphotransferase subunit DhaK: dhaK (EQU24_21615).
- Pyruvate <=> Phosphoenolpyruvate. ATP + Pyruvate + H2O <=> AMP + Phosphoenolpyruvate + Orthophosphate (R00199, EC 2.7.9.2). Catalysed by pyruvate, water dikinase: EQU24_13800.
- Pyruvate <=> Phosphoenolpyruvate. ATP + Pyruvate <=> ADP + Phosphoenolpyruvate (R00200, EC 2.7.1.40). Catalysed by pyruvate kinase: EQU24_13675, pyk (EQU24_15290).
- Pyruvate <=> Acetyl-CoA. Pyruvate + CoA + NAD+ <=> Acetyl-CoA + CO2 + NADH + H+ (R00209, EC 1.2.1.104). Catalysed by pyruvate dehydrogenase E1 component: aceE (EQU24_06095); dihydrolipoyl dehydrogenase: lpdA; pyruvate dehydrogenase E2 component (dihydrolipoyllysine-residue acetyltransferase): aceF (EQU24_06090).
- Pyruvate <=> Acetyl-CoA. 2 Reduced ferredoxin + Acetyl-CoA + CO2 + 2 H+ <=> 2 Oxidized ferredoxin + Pyruvate + CoA (R01196, EC 1.2.7.1, 1.2.7.11). Catalysed by 2-oxoglutarate/2-oxoacid ferredoxin oxidoreductase subunit alpha: EQU24_20920; 2-oxoglutarate/2-oxoacid ferredoxin oxidoreductase subunit beta: EQU24_20925; pyruvate-ferredoxin/flavodoxin oxidoreductase: EQU24_19925.
- 4-Coumarate <=> 4-Hydroxystyrene. 4-Coumarate <=> 4-Hydroxystyrene + CO2 (R02952, EC 4.1.1.102). Catalysed by flavin prenyltransferase: EQU24_02940.
- L-Tyrosine <=> 3-(4-Hydroxyphenyl)pyruvate. L-Tyrosine + 2-Oxoglutarate <=> 3-(4-Hydroxyphenyl)pyruvate + L-Glutamate (R00734, EC 2.6.1.1, 2.6.1.9). Catalysed by aspartate aminotransferase: EQU24_07340; histidinol-phosphate aminotransferase: EQU24_03120, EQU24_14385.
- Dimethylallyl diphosphate <=> tRNA containing 6-isopentenyladenosine. Dimethylallyl diphosphate + tRNA adenine <=> Diphosphate + tRNA containing 6-isopentenyladenosine (R01122, EC 2.5.1.75). Catalysed by tRNA dimethylallyltransferase: miaA (EQU24_11730).
- Dimethylallyl diphosphate <=> 1-Hydroxy-2-methyl-2-butenyl 4-diphosphate. Dimethylallyl diphosphate + 2 Oxidized ferredoxin + H2O <=> 1-Hydroxy-2-methyl-2-butenyl 4-diphosphate + 2 Reduced ferredoxin + 2 H+ (R08210, EC 1.17.7.4). Catalysed by 4-hydroxy-3-methylbut-2-en-1-yl diphosphate reductase: EQU24_02540.
- 2-Oxoglutarate <=> Succinyl-CoA. 2 Reduced ferredoxin + Succinyl-CoA + CO2 + 2 H+ <=> 2 Oxidized ferredoxin + 2-Oxoglutarate + CoA (R01197, EC 1.2.7.11, 1.2.7.3). Catalysed by 2-oxoglutarate/2-oxoacid ferredoxin oxidoreductase subunit alpha: EQU24_20920; 2-oxoglutarate/2-oxoacid ferredoxin oxidoreductase subunit beta: EQU24_20925.
- 2-Oxoglutarate <=> Succinyl-CoA. 2-Oxoglutarate + CoA + NAD+ <=> Succinyl-CoA + CO2 + NADH + H+ (R08549, EC 1.2.1.105). Catalysed by 2-oxoglutarate dehydrogenase E1 component: EQU24_11655; dihydrolipoyl dehydrogenase: lpdA; 2-oxoglutarate dehydrogenase E2 component (dihydrolipoamide succinyltransferase): odhB (EQU24_11660).
- L-Glutamate <=> 2-Oxoglutarate. 2 L-Glutamate + NADP+ <=> L-Glutamine + 2-Oxoglutarate + NADPH + H+ (R00114, EC 1.4.1.13). Catalysed by glutamate synthase (NADPH) large chain: EQU24_05510.
- L-Glutamate <=> L-Glutamyl 5-phosphate. ATP + L-Glutamate <=> ADP + L-Glutamyl 5-phosphate (R00239, EC 2.7.2.11). Catalysed by glutamate 5-kinase: EQU24_19105.
- L-Glutamate <=> N-Acetyl-L-glutamate. Acetyl-CoA + L-Glutamate <=> CoA + N-Acetyl-L-glutamate (R00259, EC 2.3.1.1). Catalysed by glutamate N-acetyltransferase / amino-acid N-acetyltransferase: argJ (EQU24_19555); amino-acid N-acetyltransferase: EQU24_09425.
- N-Acetyl-L-glutamate <=> N-Acetyl-L-glutamate 5-phosphate. ATP + N-Acetyl-L-glutamate <=> ADP + N-Acetyl-L-glutamate 5-phosphate (R02649, EC 2.7.2.8). Catalysed by acetylglutamate kinase: argB (EQU24_00745).
- L-Glutamate + L-Aspartate 4-semialdehyde <=> 2-Oxoglutarate + L-2,4-Diaminobutanoate (R06977, EC 2.6.1.76). Catalysed by diaminobutyrate-2-oxoglutarate transaminase: ectB (EQU24_03615), EQU24_21745.
- Uroporphyrinogen I <=> Coproporphyrinogen I. Uroporphyrinogen I <=> Coproporphyrinogen I + 4 CO2 (R04972, EC 4.1.1.37). Catalysed by uroporphyrinogen decarboxylase: EQU24_04515.
- Heme <=> Heme O. Heme + H2O + trans,trans-Farnesyl diphosphate <=> Heme O + Diphosphate (R07411, EC 2.5.1.141). Catalysed by heme o synthase: EQU24_15840.
- Heme O <=> Heme A. Heme O + H2O + 2 Acceptor <=> Heme A + 2 Reduced acceptor (R07412, EC 1.17.99.9). Catalysed by heme a synthase: EQU24_10805.
- Heme <=> Biliverdin-IX-delta. Heme + 3 Reduced acceptor + 3 Oxygen <=> Biliverdin-IX-delta + CO + Fe2+ + 3 Acceptor + 3 H2O (R11816, EC 1.14.99.58). Catalysed by heme oxygenase (biliverdin-IX-beta and delta-forming): EQU24_20540.
- 3-Phospho-D-glycerate <=> 3-Phospho-D-glyceroyl phosphate. ATP + 3-Phospho-D-glycerate <=> ADP + 3-Phospho-D-glyceroyl phosphate (R01512, EC 2.7.2.3). Catalysed by phosphoglycerate kinase: pgk (EQU24_18890).
- 3-Phospho-D-glycerate <=> 3-Phosphonooxypyruvate. 3-Phospho-D-glycerate + NAD+ <=> 3-Phosphonooxypyruvate + NADH + H+ (R01513, EC 1.1.1.95). Catalysed by D-3-phosphoglycerate dehydrogenase / 2-oxoglutarate reductase: EQU24_16655.
- L-Serine <=> Pyruvate. L-Serine <=> Pyruvate + Ammonia (R00220, EC 4.3.1.17, 4.3.1.19). Catalysed by L-serine dehydratase: EQU24_13000; threonine dehydratase: ilvA (EQU24_18080).
- L-Serine <=> O-Phospho-L-serine. O-Phospho-L-serine + H2O <=> L-Serine + Orthophosphate (R00582, EC 3.1.3.3). Catalysed by phosphoserine phosphatase: EQU24_16650.
- O-Phospho-L-serine <=> 3-Phosphonooxypyruvate. O-Phospho-L-serine + 2-Oxoglutarate <=> 3-Phosphonooxypyruvate + L-Glutamate (R04173, EC 2.6.1.52). Catalysed by phosphoserine aminotransferase: serC (EQU24_14395).
- L-Homocysteine <=> L-Methionine. 5-Methyltetrahydrofolate + L-Homocysteine <=> Tetrahydrofolate + L-Methionine (R00946, EC 2.1.1.13). Catalysed by 5-methyltetrahydrofolate--homocysteine methyltransferase: metH (EQU24_19270).
- 2-(2'-Methylthio)ethylmalic acid <=> 3-(2'-Methylthio)ethylmalic acid (R08620, EC 4.2.1.170). Catalysed by 3-isopropylmalate/(R)-2-methylmalate dehydratase large subunit: leuC.
